Transport [c, vm] in Saccharomyces cerevisiae S288C (part 2 of 2)
Subsystem of The Consensus Genome-Scale Metabolic Model of Yeast (vttresearch/Comp2GPR), a genome-scale metabolic model of Saccharomyces cerevisiae S288C. It holds 14 reactions and 100 genes.

- 1-phosphatidyl-1D-myo-inositol 3,5-bisphosphate (1-18:0, 2-16:1) [vacuolar membrane] ⇌ 1-phosphatidyl-1D-myo-inositol 3,5-bisphosphate (1-18:0, 2-16:1) [cytoplasm]. 1-phosphatidyl-1D-myo-inositol 3,5-bisphosphate (1-18:0, 2-16:1) transport, vacuolar membrane-cytoplasm, encoded by (COX9 [YDL067C] and COX3 [Q0275] and COX12 [YLR038C] and COX13 [YGL191W] and COX2 [Q0250] and COX1 [Q0045] and COX4 [YGL187C]) or (QCR10 [YHR001W-A] and COX3 [Q0275] and COX2 [Q0250]) or (COX3 [Q0275] and COX12 [YLR038C] and COX2 [Q0250] and COX6 [YHR051W] and COX1 [Q0045]) or (COX9 [YDL067C] and COX3 [Q0275] and COX12 [YLR038C] and COX2 [Q0250] and COX8 [YLR395C]) or (COX9 [YDL067C] and COX3 [Q0275] and COX12 [YLR038C] and COX2 [Q0250] and COX7 [YMR256C]) or (COX5A [YNL052W] and COX9 [YDL067C] and COX3 [Q0275] and COX12 [YLR038C] and COX2 [Q0250]) or (DHH1 [YDL160C] and COX3 [Q0275]) or (SSL2 [YIL143C] and RAD3 [YER171W] and COX3 [Q0275] and COX7 [YMR256C]) or (MCM6 [YGL201C] and COX7 [YMR256C] and MCM2 [YBL023C]) or (MCM7 [YBR202W] and COX7 [YMR256C] and MCM2 [YBL023C]) or (DHR2 [YKL078W] and FAL1 [YDR021W]) or (RVB1 [YDR190C] and RVB2 [YPL235W] and SWR1 [YDR334W]) or (INO80 [YGL150C] and RVB1 [YDR190C]) or (COX7 [YMR256C] and MCM3 [YEL032W] and MCM2 [YBL023C]) or (SSL2 [YIL143C] and QCR10 [YHR001W-A] and RAD3 [YER171W]) or (DBP5 [YOR046C] and RAD3 [YER171W]) or (BRR2 [YER172C] and PRP28 [YDR243C]) or (COX6 [YHR051W] and COX9 [YDL067C] and COX12 [YLR038C]) or (COX1 [Q0045] and ATP2 [YJR121W]) or (LHS1 [YKL073W] and KAR2 [YJL034W]) or (COX7 [YMR256C] and MCM5 [YLR274W]) or (COX6 [YHR051W] and AFG2 [YLR397C] and COX12 [YLR038C]) or (MCM4 [YPR019W] and COX7 [YMR256C]) or YND1 [YER005W] or YCF1 [YDR135C] or DED1 [YOR204W] or DBP3 [YGL078C] or PCA1 [YBR295W] or ENA1 [YDR040C] or CHL1 [YPL008W] or FUN30 [YAL019W] or DBP8 [YHR169W] or YRF1-3 [YGR296W] or DBP1 [YPL119C] or HAS1 [YMR290C] or YLR419W or STE6 [YKL209C] or YRF1-2 [YER190W] or YIL177C or YLL066C or PRP22 [YER013W] or ROK1 [YGL171W] or STH1 [YIL126W] or SPB4 [YFL002C] or VMA1 [YDL185W] or SPF1 [YEL031W] or SKI2 [YLR398C] or YRF1-5 [YLR467W] or PMA1 [YGL008C] or PRP43 [YGL120C] or SSB1 [YDL229W] or DRS1 [YLL008W] or CDC48 [YDL126C] or RAD26 [YJR035W] or YJL225C or YRF1-4 [YLR466W] or PMC1 [YGL006W] or YPR204W or CCC2 [YDR270W] or DNA2 [YHR164C] or ECM32 [YER176W] or RAD54 [YGL163C] or YRF1-7 [YPL283C] or PMR1 [YGL167C] or HCA4 [YJL033W] or YBT1 [YLL048C] or RRM3 [YHR031C] or YPK9 [YOR291W] or YLL067C or PIF1 [YML061C] or TIF1 [YKR059W] or YRF1-1 [YDR545W] or SLH1 [YGR271W] or TIF2 [YJL138C] or DBP10 [YDL031W] or SSB2 [YNL209W] or YEL077C or SUV3 [YPL029W] or YRF1-8 [YOR396W] or YML133C or SGS1 [YMR190C] or SUB2 [YDL084W] or DBP6 [YNR038W] or RRP3 [YHR065C] or DBP2 [YNL112W] or HCS1 [YKL017C] or YRF1-6 [YNL339C] or MSS116 [YDR194C] or ECM16 [YMR128W].
- 1-phosphatidyl-1D-myo-inositol 3,5-bisphosphate (1-18:1, 2-16:1) [vacuolar membrane] ⇌ 1-phosphatidyl-1D-myo-inositol 3,5-bisphosphate (1-18:1, 2-16:1) [cytoplasm]. 1-phosphatidyl-1D-myo-inositol 3,5-bisphosphate (1-18:1, 2-16:1) transport, vacuolar membrane-cytoplasm, encoded by (COX9 [YDL067C] and COX3 [Q0275] and COX12 [YLR038C] and COX13 [YGL191W] and COX2 [Q0250] and COX1 [Q0045] and COX4 [YGL187C]) or (QCR10 [YHR001W-A] and COX3 [Q0275] and COX2 [Q0250]) or (COX3 [Q0275] and COX12 [YLR038C] and COX2 [Q0250] and COX6 [YHR051W] and COX1 [Q0045]) or (COX9 [YDL067C] and COX3 [Q0275] and COX12 [YLR038C] and COX2 [Q0250] and COX8 [YLR395C]) or (COX9 [YDL067C] and COX3 [Q0275] and COX12 [YLR038C] and COX2 [Q0250] and COX7 [YMR256C]) or (COX5A [YNL052W] and COX9 [YDL067C] and COX3 [Q0275] and COX12 [YLR038C] and COX2 [Q0250]) or (DHH1 [YDL160C] and COX3 [Q0275]) or (SSL2 [YIL143C] and RAD3 [YER171W] and COX3 [Q0275] and COX7 [YMR256C]) or (MCM6 [YGL201C] and COX7 [YMR256C] and MCM2 [YBL023C]) or (MCM7 [YBR202W] and COX7 [YMR256C] and MCM2 [YBL023C]) or (DHR2 [YKL078W] and FAL1 [YDR021W]) or (RVB1 [YDR190C] and RVB2 [YPL235W] and SWR1 [YDR334W]) or (INO80 [YGL150C] and RVB1 [YDR190C]) or (COX7 [YMR256C] and MCM3 [YEL032W] and MCM2 [YBL023C]) or (SSL2 [YIL143C] and QCR10 [YHR001W-A] and RAD3 [YER171W]) or (DBP5 [YOR046C] and RAD3 [YER171W]) or (BRR2 [YER172C] and PRP28 [YDR243C]) or (COX6 [YHR051W] and COX9 [YDL067C] and COX12 [YLR038C]) or (COX1 [Q0045] and ATP2 [YJR121W]) or (LHS1 [YKL073W] and KAR2 [YJL034W]) or (COX7 [YMR256C] and MCM5 [YLR274W]) or (COX6 [YHR051W] and AFG2 [YLR397C] and COX12 [YLR038C]) or (MCM4 [YPR019W] and COX7 [YMR256C]) or YND1 [YER005W] or YCF1 [YDR135C] or DED1 [YOR204W] or DBP3 [YGL078C] or PCA1 [YBR295W] or ENA1 [YDR040C] or CHL1 [YPL008W] or FUN30 [YAL019W] or DBP8 [YHR169W] or YRF1-3 [YGR296W] or DBP1 [YPL119C] or HAS1 [YMR290C] or YLR419W or STE6 [YKL209C] or YRF1-2 [YER190W] or YIL177C or YLL066C or PRP22 [YER013W] or ROK1 [YGL171W] or STH1 [YIL126W] or SPB4 [YFL002C] or VMA1 [YDL185W] or SPF1 [YEL031W] or SKI2 [YLR398C] or YRF1-5 [YLR467W] or PMA1 [YGL008C] or PRP43 [YGL120C] or SSB1 [YDL229W] or DRS1 [YLL008W] or CDC48 [YDL126C] or RAD26 [YJR035W] or YJL225C or YRF1-4 [YLR466W] or PMC1 [YGL006W] or YPR204W or CCC2 [YDR270W] or DNA2 [YHR164C] or ECM32 [YER176W] or RAD54 [YGL163C] or YRF1-7 [YPL283C] or PMR1 [YGL167C] or HCA4 [YJL033W] or YBT1 [YLL048C] or RRM3 [YHR031C] or YPK9 [YOR291W] or YLL067C or PIF1 [YML061C] or TIF1 [YKR059W] or YRF1-1 [YDR545W] or SLH1 [YGR271W] or TIF2 [YJL138C] or DBP10 [YDL031W] or SSB2 [YNL209W] or YEL077C or SUV3 [YPL029W] or YRF1-8 [YOR396W] or YML133C or SGS1 [YMR190C] or SUB2 [YDL084W] or DBP6 [YNR038W] or RRP3 [YHR065C] or DBP2 [YNL112W] or HCS1 [YKL017C] or YRF1-6 [YNL339C] or MSS116 [YDR194C] or ECM16 [YMR128W].
- 1-phosphatidyl-1D-myo-inositol 3,5-bisphosphate (1-16:0, 2-18:1) [vacuolar membrane] ⇌ 1-phosphatidyl-1D-myo-inositol 3,5-bisphosphate (1-16:0, 2-18:1) [cytoplasm]. 1-phosphatidyl-1D-myo-inositol 3,5-bisphosphate (1-16:0, 2-18:1) transport, vacuolar membrane-cytoplasm, encoded by (COX9 [YDL067C] and COX3 [Q0275] and COX12 [YLR038C] and COX13 [YGL191W] and COX2 [Q0250] and COX1 [Q0045] and COX4 [YGL187C]) or (QCR10 [YHR001W-A] and COX3 [Q0275] and COX2 [Q0250]) or (COX3 [Q0275] and COX12 [YLR038C] and COX2 [Q0250] and COX6 [YHR051W] and COX1 [Q0045]) or (COX9 [YDL067C] and COX3 [Q0275] and COX12 [YLR038C] and COX2 [Q0250] and COX8 [YLR395C]) or (COX9 [YDL067C] and COX3 [Q0275] and COX12 [YLR038C] and COX2 [Q0250] and COX7 [YMR256C]) or (COX5A [YNL052W] and COX9 [YDL067C] and COX3 [Q0275] and COX12 [YLR038C] and COX2 [Q0250]) or (DHH1 [YDL160C] and COX3 [Q0275]) or (SSL2 [YIL143C] and RAD3 [YER171W] and COX3 [Q0275] and COX7 [YMR256C]) or (MCM6 [YGL201C] and COX7 [YMR256C] and MCM2 [YBL023C]) or (MCM7 [YBR202W] and COX7 [YMR256C] and MCM2 [YBL023C]) or (DHR2 [YKL078W] and FAL1 [YDR021W]) or (RVB1 [YDR190C] and RVB2 [YPL235W] and SWR1 [YDR334W]) or (INO80 [YGL150C] and RVB1 [YDR190C]) or (COX7 [YMR256C] and MCM3 [YEL032W] and MCM2 [YBL023C]) or (SSL2 [YIL143C] and QCR10 [YHR001W-A] and RAD3 [YER171W]) or (DBP5 [YOR046C] and RAD3 [YER171W]) or (BRR2 [YER172C] and PRP28 [YDR243C]) or (COX6 [YHR051W] and COX9 [YDL067C] and COX12 [YLR038C]) or (COX1 [Q0045] and ATP2 [YJR121W]) or (LHS1 [YKL073W] and KAR2 [YJL034W]) or (COX7 [YMR256C] and MCM5 [YLR274W]) or (COX6 [YHR051W] and AFG2 [YLR397C] and COX12 [YLR038C]) or (MCM4 [YPR019W] and COX7 [YMR256C]) or YND1 [YER005W] or YCF1 [YDR135C] or DED1 [YOR204W] or DBP3 [YGL078C] or PCA1 [YBR295W] or ENA1 [YDR040C] or CHL1 [YPL008W] or FUN30 [YAL019W] or DBP8 [YHR169W] or YRF1-3 [YGR296W] or DBP1 [YPL119C] or HAS1 [YMR290C] or YLR419W or STE6 [YKL209C] or YRF1-2 [YER190W] or YIL177C or YLL066C or PRP22 [YER013W] or ROK1 [YGL171W] or STH1 [YIL126W] or SPB4 [YFL002C] or VMA1 [YDL185W] or SPF1 [YEL031W] or SKI2 [YLR398C] or YRF1-5 [YLR467W] or PMA1 [YGL008C] or PRP43 [YGL120C] or SSB1 [YDL229W] or DRS1 [YLL008W] or CDC48 [YDL126C] or RAD26 [YJR035W] or YJL225C or YRF1-4 [YLR466W] or PMC1 [YGL006W] or YPR204W or CCC2 [YDR270W] or DNA2 [YHR164C] or ECM32 [YER176W] or RAD54 [YGL163C] or YRF1-7 [YPL283C] or PMR1 [YGL167C] or HCA4 [YJL033W] or YBT1 [YLL048C] or RRM3 [YHR031C] or YPK9 [YOR291W] or YLL067C or PIF1 [YML061C] or TIF1 [YKR059W] or YRF1-1 [YDR545W] or SLH1 [YGR271W] or TIF2 [YJL138C] or DBP10 [YDL031W] or SSB2 [YNL209W] or YEL077C or SUV3 [YPL029W] or YRF1-8 [YOR396W] or YML133C or SGS1 [YMR190C] or SUB2 [YDL084W] or DBP6 [YNR038W] or RRP3 [YHR065C] or DBP2 [YNL112W] or HCS1 [YKL017C] or YRF1-6 [YNL339C] or MSS116 [YDR194C] or ECM16 [YMR128W].
- 1-phosphatidyl-1D-myo-inositol 3,5-bisphosphate (1-16:1, 2-18:1) [vacuolar membrane] ⇌ 1-phosphatidyl-1D-myo-inositol 3,5-bisphosphate (1-16:1, 2-18:1) [cytoplasm]. 1-phosphatidyl-1D-myo-inositol 3,5-bisphosphate (1-16:1, 2-18:1) transport, vacuolar membrane-cytoplasm, encoded by (COX9 [YDL067C] and COX3 [Q0275] and COX12 [YLR038C] and COX13 [YGL191W] and COX2 [Q0250] and COX1 [Q0045] and COX4 [YGL187C]) or (QCR10 [YHR001W-A] and COX3 [Q0275] and COX2 [Q0250]) or (COX3 [Q0275] and COX12 [YLR038C] and COX2 [Q0250] and COX6 [YHR051W] and COX1 [Q0045]) or (COX9 [YDL067C] and COX3 [Q0275] and COX12 [YLR038C] and COX2 [Q0250] and COX8 [YLR395C]) or (COX9 [YDL067C] and COX3 [Q0275] and COX12 [YLR038C] and COX2 [Q0250] and COX7 [YMR256C]) or (COX5A [YNL052W] and COX9 [YDL067C] and COX3 [Q0275] and COX12 [YLR038C] and COX2 [Q0250]) or (DHH1 [YDL160C] and COX3 [Q0275]) or (SSL2 [YIL143C] and RAD3 [YER171W] and COX3 [Q0275] and COX7 [YMR256C]) or (MCM6 [YGL201C] and COX7 [YMR256C] and MCM2 [YBL023C]) or (MCM7 [YBR202W] and COX7 [YMR256C] and MCM2 [YBL023C]) or (DHR2 [YKL078W] and FAL1 [YDR021W]) or (RVB1 [YDR190C] and RVB2 [YPL235W] and SWR1 [YDR334W]) or (INO80 [YGL150C] and RVB1 [YDR190C]) or (COX7 [YMR256C] and MCM3 [YEL032W] and MCM2 [YBL023C]) or (SSL2 [YIL143C] and QCR10 [YHR001W-A] and RAD3 [YER171W]) or (DBP5 [YOR046C] and RAD3 [YER171W]) or (BRR2 [YER172C] and PRP28 [YDR243C]) or (COX6 [YHR051W] and COX9 [YDL067C] and COX12 [YLR038C]) or (COX1 [Q0045] and ATP2 [YJR121W]) or (LHS1 [YKL073W] and KAR2 [YJL034W]) or (COX7 [YMR256C] and MCM5 [YLR274W]) or (COX6 [YHR051W] and AFG2 [YLR397C] and COX12 [YLR038C]) or (MCM4 [YPR019W] and COX7 [YMR256C]) or YND1 [YER005W] or YCF1 [YDR135C] or DED1 [YOR204W] or DBP3 [YGL078C] or PCA1 [YBR295W] or ENA1 [YDR040C] or CHL1 [YPL008W] or FUN30 [YAL019W] or DBP8 [YHR169W] or YRF1-3 [YGR296W] or DBP1 [YPL119C] or HAS1 [YMR290C] or YLR419W or STE6 [YKL209C] or YRF1-2 [YER190W] or YIL177C or YLL066C or PRP22 [YER013W] or ROK1 [YGL171W] or STH1 [YIL126W] or SPB4 [YFL002C] or VMA1 [YDL185W] or SPF1 [YEL031W] or SKI2 [YLR398C] or YRF1-5 [YLR467W] or PMA1 [YGL008C] or PRP43 [YGL120C] or SSB1 [YDL229W] or DRS1 [YLL008W] or CDC48 [YDL126C] or RAD26 [YJR035W] or YJL225C or YRF1-4 [YLR466W] or PMC1 [YGL006W] or YPR204W or CCC2 [YDR270W] or DNA2 [YHR164C] or ECM32 [YER176W] or RAD54 [YGL163C] or YRF1-7 [YPL283C] or PMR1 [YGL167C] or HCA4 [YJL033W] or YBT1 [YLL048C] or RRM3 [YHR031C] or YPK9 [YOR291W] or YLL067C or PIF1 [YML061C] or TIF1 [YKR059W] or YRF1-1 [YDR545W] or SLH1 [YGR271W] or TIF2 [YJL138C] or DBP10 [YDL031W] or SSB2 [YNL209W] or YEL077C or SUV3 [YPL029W] or YRF1-8 [YOR396W] or YML133C or SGS1 [YMR190C] or SUB2 [YDL084W] or DBP6 [YNR038W] or RRP3 [YHR065C] or DBP2 [YNL112W] or HCS1 [YKL017C] or YRF1-6 [YNL339C] or MSS116 [YDR194C] or ECM16 [YMR128W].
- 1-phosphatidyl-1D-myo-inositol 3,5-bisphosphate (1-18:0, 2-18:1) [vacuolar membrane] ⇌ 1-phosphatidyl-1D-myo-inositol 3,5-bisphosphate (1-18:0, 2-18:1) [cytoplasm]. 1-phosphatidyl-1D-myo-inositol 3,5-bisphosphate (1-18:0, 2-18:1) transport, vacuolar membrane-cytoplasm, encoded by (COX9 [YDL067C] and COX3 [Q0275] and COX12 [YLR038C] and COX13 [YGL191W] and COX2 [Q0250] and COX1 [Q0045] and COX4 [YGL187C]) or (QCR10 [YHR001W-A] and COX3 [Q0275] and COX2 [Q0250]) or (COX3 [Q0275] and COX12 [YLR038C] and COX2 [Q0250] and COX6 [YHR051W] and COX1 [Q0045]) or (COX9 [YDL067C] and COX3 [Q0275] and COX12 [YLR038C] and COX2 [Q0250] and COX8 [YLR395C]) or (COX9 [YDL067C] and COX3 [Q0275] and COX12 [YLR038C] and COX2 [Q0250] and COX7 [YMR256C]) or (COX5A [YNL052W] and COX9 [YDL067C] and COX3 [Q0275] and COX12 [YLR038C] and COX2 [Q0250]) or (DHH1 [YDL160C] and COX3 [Q0275]) or (SSL2 [YIL143C] and RAD3 [YER171W] and COX3 [Q0275] and COX7 [YMR256C]) or (MCM6 [YGL201C] and COX7 [YMR256C] and MCM2 [YBL023C]) or (MCM7 [YBR202W] and COX7 [YMR256C] and MCM2 [YBL023C]) or (DHR2 [YKL078W] and FAL1 [YDR021W]) or (RVB1 [YDR190C] and RVB2 [YPL235W] and SWR1 [YDR334W]) or (INO80 [YGL150C] and RVB1 [YDR190C]) or (COX7 [YMR256C] and MCM3 [YEL032W] and MCM2 [YBL023C]) or (SSL2 [YIL143C] and QCR10 [YHR001W-A] and RAD3 [YER171W]) or (DBP5 [YOR046C] and RAD3 [YER171W]) or (BRR2 [YER172C] and PRP28 [YDR243C]) or (COX6 [YHR051W] and COX9 [YDL067C] and COX12 [YLR038C]) or (COX1 [Q0045] and ATP2 [YJR121W]) or (LHS1 [YKL073W] and KAR2 [YJL034W]) or (COX7 [YMR256C] and MCM5 [YLR274W]) or (COX6 [YHR051W] and AFG2 [YLR397C] and COX12 [YLR038C]) or (MCM4 [YPR019W] and COX7 [YMR256C]) or YND1 [YER005W] or YCF1 [YDR135C] or DED1 [YOR204W] or DBP3 [YGL078C] or PCA1 [YBR295W] or ENA1 [YDR040C] or CHL1 [YPL008W] or FUN30 [YAL019W] or DBP8 [YHR169W] or YRF1-3 [YGR296W] or DBP1 [YPL119C] or HAS1 [YMR290C] or YLR419W or STE6 [YKL209C] or YRF1-2 [YER190W] or YIL177C or YLL066C or PRP22 [YER013W] or ROK1 [YGL171W] or STH1 [YIL126W] or SPB4 [YFL002C] or VMA1 [YDL185W] or SPF1 [YEL031W] or SKI2 [YLR398C] or YRF1-5 [YLR467W] or PMA1 [YGL008C] or PRP43 [YGL120C] or SSB1 [YDL229W] or DRS1 [YLL008W] or CDC48 [YDL126C] or RAD26 [YJR035W] or YJL225C or YRF1-4 [YLR466W] or PMC1 [YGL006W] or YPR204W or CCC2 [YDR270W] or DNA2 [YHR164C] or ECM32 [YER176W] or RAD54 [YGL163C] or YRF1-7 [YPL283C] or PMR1 [YGL167C] or HCA4 [YJL033W] or YBT1 [YLL048C] or RRM3 [YHR031C] or YPK9 [YOR291W] or YLL067C or PIF1 [YML061C] or TIF1 [YKR059W] or YRF1-1 [YDR545W] or SLH1 [YGR271W] or TIF2 [YJL138C] or DBP10 [YDL031W] or SSB2 [YNL209W] or YEL077C or SUV3 [YPL029W] or YRF1-8 [YOR396W] or YML133C or SGS1 [YMR190C] or SUB2 [YDL084W] or DBP6 [YNR038W] or RRP3 [YHR065C] or DBP2 [YNL112W] or HCS1 [YKL017C] or YRF1-6 [YNL339C] or MSS116 [YDR194C] or ECM16 [YMR128W].
- 1-phosphatidyl-1D-myo-inositol 3,5-bisphosphate (1-18:1, 2-18:1) [vacuolar membrane] ⇌ 1-phosphatidyl-1D-myo-inositol 3,5-bisphosphate (1-18:1, 2-18:1) [cytoplasm]. 1-phosphatidyl-1D-myo-inositol 3,5-bisphosphate (1-18:1, 2-18:1) transport, vacuolar membrane-cytoplasm, encoded by (COX9 [YDL067C] and COX3 [Q0275] and COX12 [YLR038C] and COX13 [YGL191W] and COX2 [Q0250] and COX1 [Q0045] and COX4 [YGL187C]) or (QCR10 [YHR001W-A] and COX3 [Q0275] and COX2 [Q0250]) or (COX3 [Q0275] and COX12 [YLR038C] and COX2 [Q0250] and COX6 [YHR051W] and COX1 [Q0045]) or (COX9 [YDL067C] and COX3 [Q0275] and COX12 [YLR038C] and COX2 [Q0250] and COX8 [YLR395C]) or (COX9 [YDL067C] and COX3 [Q0275] and COX12 [YLR038C] and COX2 [Q0250] and COX7 [YMR256C]) or (COX5A [YNL052W] and COX9 [YDL067C] and COX3 [Q0275] and COX12 [YLR038C] and COX2 [Q0250]) or (DHH1 [YDL160C] and COX3 [Q0275]) or (SSL2 [YIL143C] and RAD3 [YER171W] and COX3 [Q0275] and COX7 [YMR256C]) or (MCM6 [YGL201C] and COX7 [YMR256C] and MCM2 [YBL023C]) or (MCM7 [YBR202W] and COX7 [YMR256C] and MCM2 [YBL023C]) or (DHR2 [YKL078W] and FAL1 [YDR021W]) or (RVB1 [YDR190C] and RVB2 [YPL235W] and SWR1 [YDR334W]) or (INO80 [YGL150C] and RVB1 [YDR190C]) or (COX7 [YMR256C] and MCM3 [YEL032W] and MCM2 [YBL023C]) or (SSL2 [YIL143C] and QCR10 [YHR001W-A] and RAD3 [YER171W]) or (DBP5 [YOR046C] and RAD3 [YER171W]) or (BRR2 [YER172C] and PRP28 [YDR243C]) or (COX6 [YHR051W] and COX9 [YDL067C] and COX12 [YLR038C]) or (COX1 [Q0045] and ATP2 [YJR121W]) or (LHS1 [YKL073W] and KAR2 [YJL034W]) or (COX7 [YMR256C] and MCM5 [YLR274W]) or (COX6 [YHR051W] and AFG2 [YLR397C] and COX12 [YLR038C]) or (MCM4 [YPR019W] and COX7 [YMR256C]) or YND1 [YER005W] or YCF1 [YDR135C] or DED1 [YOR204W] or DBP3 [YGL078C] or PCA1 [YBR295W] or ENA1 [YDR040C] or CHL1 [YPL008W] or FUN30 [YAL019W] or DBP8 [YHR169W] or YRF1-3 [YGR296W] or DBP1 [YPL119C] or HAS1 [YMR290C] or YLR419W or STE6 [YKL209C] or YRF1-2 [YER190W] or YIL177C or YLL066C or PRP22 [YER013W] or ROK1 [YGL171W] or STH1 [YIL126W] or SPB4 [YFL002C] or VMA1 [YDL185W] or SPF1 [YEL031W] or SKI2 [YLR398C] or YRF1-5 [YLR467W] or PMA1 [YGL008C] or PRP43 [YGL120C] or SSB1 [YDL229W] or DRS1 [YLL008W] or CDC48 [YDL126C] or RAD26 [YJR035W] or YJL225C or YRF1-4 [YLR466W] or PMC1 [YGL006W] or YPR204W or CCC2 [YDR270W] or DNA2 [YHR164C] or ECM32 [YER176W] or RAD54 [YGL163C] or YRF1-7 [YPL283C] or PMR1 [YGL167C] or HCA4 [YJL033W] or YBT1 [YLL048C] or RRM3 [YHR031C] or YPK9 [YOR291W] or YLL067C or PIF1 [YML061C] or TIF1 [YKR059W] or YRF1-1 [YDR545W] or SLH1 [YGR271W] or TIF2 [YJL138C] or DBP10 [YDL031W] or SSB2 [YNL209W] or YEL077C or SUV3 [YPL029W] or YRF1-8 [YOR396W] or YML133C or SGS1 [YMR190C] or SUB2 [YDL084W] or DBP6 [YNR038W] or RRP3 [YHR065C] or DBP2 [YNL112W] or HCS1 [YKL017C] or YRF1-6 [YNL339C] or MSS116 [YDR194C] or ECM16 [YMR128W].